One subsystem of SRR22360833_bin.13 (ParkinsonLab/Chicken_microbiome), a genome-scale metabolic model of an organism or community that the file does not name: 3 reactions.

reaction | equation | compartment | EC | gene rule | PMID
Acetate:CoA ligase (AMP-forming) | ATP + CoA + Acetate -> H+ + AMP + PPi + Acetyl-CoA | cytosol | 6.2.1.1 | - | -
ATP:acetate adenylyltransferase | ATP + Acetate -> PPi + Acetyl adenylate | cytosol | 6.2.1.1 | - | -
acetyl adenylate:CoA acetyltransferase | CoA + Acetyl adenylate -> H+ + AMP + Acetyl-CoA | cytosol | 6.2.1.1 | - | -

Subsystem: PWY-8328